Pathway: Butanoate metabolism - Streptococcus agalactiae 138P
KEGG pathway sagp00650
Organism: Streptococcus agalactiae 138P (Prokaryotes > Bacteria > Bacilli > Streptococcus)
Derived from the reference map by orthology, which does not show that the pathway is active here.
Class: Metabolism > Carbohydrate metabolism

## Reactions
  Acetyl-CoA <=> Acetoacetyl-CoA. 2 Acetyl-CoA <=> CoA + Acetoacetyl-CoA (R00238, EC 2.3.1.9). Catalysed by acetyl-CoA C-acetyltransferase: V193_02625.
  Acetoacetyl-CoA + Acetyl-CoA => (S)-3-Hydroxy-3-methylglutaryl-CoA. (S)-3-Hydroxy-3-methylglutaryl-CoA + CoA <=> Acetyl-CoA + H2O + Acetoacetyl-CoA (R01978, EC 2.3.3.10). Catalysed by hydroxymethylglutaryl-CoA synthase: V193_05810.
  Succinate semialdehyde => Succinate. Succinate semialdehyde + NAD+ + H2O <=> Succinate + NADH + H+ (R00713, EC 1.2.1.16). Catalysed by succinate-semialdehyde dehydrogenase / glutarate-semialdehyde dehydrogenase: V193_05215.
  Succinate semialdehyde => Succinate. Succinate semialdehyde + NADP+ + H2O <=> Succinate + NADPH + H+ (R00714, EC 1.2.1.16, 1.2.1.79). Catalysed by succinate-semialdehyde dehydrogenase / glutarate-semialdehyde dehydrogenase: V193_05215.
  Propan-2-ol <=> Acetone. Propan-2-ol + NAD+ <=> Acetone + NADH + H+ (R10703, EC 1.1.1.-). Catalysed by alcohol dehydrogenase: V193_07315.
  Pyruvate => Acetyl-CoA. Acetyl-CoA + Formate <=> CoA + Pyruvate (R00212, EC 2.3.1.54). Catalysed by formate C-acetyltransferase: V193_07725.
  Pyruvate => (S)-2-Acetolactate. (S)-2-Acetolactate + CO2 <=> 2 Pyruvate (R00226, EC 2.2.1.6). Catalysed by acetolactate synthase I/II/III large subunit: V193_05560.
  (S)-2-Acetolactate => (R)-Acetoin. (S)-2-Acetolactate <=> (R)-Acetoin + CO2 (R02948, EC 4.1.1.5). Catalysed by acetolactate decarboxylase: V193_05555.
  (R)-Acetoin <=> (R,R)-Butane-2,3-diol. (R,R)-Butane-2,3-diol + NAD+ <=> (R)-Acetoin + NADH + H+ (R02946, EC 1.1.1.4). Catalysed by meso-butanediol dehydrogenase / (S,S)-butanediol dehydrogenase / diacetyl reductase: V193_02905.
  Diacetyl => (R)-Acetoin. (R)-Acetoin + NAD+ <=> Diacetyl + NADH + H+ (R02855, EC 1.1.1.303). Catalysed by meso-butanediol dehydrogenase / (S,S)-butanediol dehydrogenase / diacetyl reductase: V193_02905.
  Diacetyl => (S)-Acetoin. Diacetyl + NADH + H+ <=> (S)-Acetoin + NAD+ (R09078, EC 1.1.1.304). Catalysed by meso-butanediol dehydrogenase / (S,S)-butanediol dehydrogenase / diacetyl reductase: V193_02905.
  (S)-Acetoin <=> (S,S)-Butane-2,3-diol. (S,S)-Butane-2,3-diol + NAD+ <=> (S)-Acetoin + NADH + H+ (R03707, EC 1.1.1.76). Catalysed by meso-butanediol dehydrogenase / (S,S)-butanediol dehydrogenase / diacetyl reductase: V193_02905.
  Butanal => Butanoyl-CoA. Butanal + CoA + NAD+ <=> Butanoyl-CoA + NADH + H+ (R01172, EC 1.2.1.10). Catalysed by acetaldehyde dehydrogenase / alcohol dehydrogenase: V193_01260.
  (S)-3-Hydroxybutanoyl-CoA <=> Acetoacetyl-CoA. (S)-3-Hydroxybutanoyl-CoA + NAD+ <=> Acetoacetyl-CoA + NADH + H+ (R01975, EC 1.1.1.35). Catalysed by 3-hydroxyacyl-CoA dehydrogenase: V193_07475.
  (S)-3-Hydroxybutanoyl-CoA <=> Acetoacetyl-CoA. (S)-3-Hydroxybutanoyl-CoA + NADP+ <=> Acetoacetyl-CoA + NADPH + H+ (R01976, EC 1.1.1.157). Catalysed by 3-hydroxybutyryl-CoA dehydrogenase: V193_07475.
  meso-2,3-Butanediol <=> (R)-Acetoin. meso-2,3-Butanediol + NAD+ <=> (R)-Acetoin + NADH + H+ (R10505, EC 1.1.1.-). Catalysed by meso-butanediol dehydrogenase / (S,S)-butanediol dehydrogenase / diacetyl reductase: V193_02905.
